One subsystem of 1123523.3 (emmamglass/PATHGENN), a genome-scale metabolic model of Staphylococcus aureus subsp. aureus 11819-97: 3 reactions and 2 genes.
The model file names no subsystems; reactions are grouped by the subsystem or pathway that their identifiers have in BiGG, VMH, KEGG or MetaCyc, so a group may be only a fragment of its pathway.
Identifiers like suz:MS7_2201 are KEGG genes, often of other species, which seem to stand in for this genome's matching genes.

1. Ornithine Racemase, EC 5.1.1.10, 5.1.1.12, 5.1.1.9
   Ornithine ⇌ D-Ornithine  (cytosol)
   Genes: suz:MS7_2201

2. D-Ornithine:2-oxoglutarate aminotransferase, EC 2.6.1.21
   D-Ornithine + 2-Oxo acid ⇌ 2-Oxo-5-aminovalerate + D-Amino acid  (cytosol)
   Genes: sac:SACOL1800

3. D-Arginine:2-oxoglutarate aminotransferase, EC 2.6.1.21
   D-Arginine + 2-Oxo acid ⇌ 2-Oxo-5-guanidinopentanoate + D-Amino acid  (cytosol)
   Genes: sac:SACOL1800

Subsystem: D-Arginine and D-ornithine metabolism